Transport in an organism or community that the file does not name
Subsystem of bin37.fa_assembly.RAST.mdl (vicru93/Community-scale-metabolic-modelling-in-AD), a genome-scale metabolic model of an organism or community that the file does not name. It holds 28 reactions and 44 genes.
The model file names no subsystems; reactions are grouped by the subsystem or pathway that their identifiers have in BiGG, VMH, KEGG or MetaCyc, so a group may be only a fragment of its pathway.

1. Lead (Pb+2) ABC transporter (rxn10344_c0)
   H2O [cytosol] + ATP [cytosol] + Pb [cytosol] => ADP [cytosol] + Phosphate [cytosol] + H+ [cytosol] + Pb [extracellular space]
   Genes: bin37.fa_assembly.RAST.CDS.9

2. Cadmium-translocating P-type ATPase (rxn05516_c0), EC 3.6.3.46, 3.6.3.3
   H2O [cytosol] + ATP [cytosol] + Cd2+ [cytosol] => ADP [cytosol] + Phosphate [cytosol] + H+ [cytosol] + Cd2+ [extracellular space]
   Genes: bin37.fa_assembly.RAST.CDS.9

3. cadminum transport out via antiport (rxn05517_c0)
   H+ [extracellular space] + K+ [extracellular space] + Cd2+ [cytosol] <=> H+ [cytosol] + K+ [cytosol] + Cd2+ [extracellular space]
   Genes: bin37.fa_assembly.RAST.CDS.1416_mRNA and bin37.fa_assembly.RAST.CDS.1416

4. INSt2r (rxn05316_c0)
   H+ [extracellular space] + Inosine [extracellular space] <=> H+ [cytosol] + Inosine [cytosol]
   Genes: bin37.fa_assembly.RAST.CDS.1846 and bin37.fa_assembly.RAST.CDS.1846_mRNA

5. Copper transport via ABC system (rxn10481_c0)
   H2O [cytosol] + ATP [cytosol] + Cu2+ [extracellular space] => ADP [cytosol] + Phosphate [cytosol] + Cu2+ [cytosol] + H+ [cytosol]
   Genes: bin37.fa_assembly.RAST.CDS.9

6. nonpolar-amino-acid-transporting ATPase (rxn05161_c0), EC 3.6.3.22
   H2O [cytosol] + ATP [cytosol] + L-Leucine [extracellular space] => ADP [cytosol] + Phosphate [cytosol] + H+ [cytosol] + L-Leucine [cytosol]
   Genes: bin37.fa_assembly.RAST.CDS.483_mRNA and bin37.fa_assembly.RAST.CDS.484 and bin37.fa_assembly.RAST.CDS.482 and bin37.fa_assembly.RAST.CDS.482_mRNA and bin37.fa_assembly.RAST.CDS.484_mRNA and bin37.fa_assembly.RAST.CDS.481 and bin37.fa_assembly.RAST.CDS.483 and bin37.fa_assembly.RAST.CDS.481_mRNA

7. Transport of thymidine, extracellular (rxn05200_c0)
   H+ [extracellular space] + Thymidine [extracellular space] <=> H+ [cytosol] + Thymidine [cytosol]
   Genes: bin37.fa_assembly.RAST.CDS.1846 and bin37.fa_assembly.RAST.CDS.1846_mRNA

8. chromate transport out via proton antiport (rxn05526_c0), EC 2.A.51.-.-
   H+ [extracellular space] + chromate [cytosol] <=> H+ [cytosol] + chromate [extracellular space]
   Genes: bin37.fa_assembly.RAST.CDS.1362_mRNA and bin37.fa_assembly.RAST.CDS.1361 and bin37.fa_assembly.RAST.CDS.1361_mRNA and bin37.fa_assembly.RAST.CDS.1362

9. phosphate-transporting ATPase (rxn05145_c0), EC 3.6.3.27, 7.3.2.1
   H2O [cytosol] + ATP [cytosol] + Phosphate [extracellular space] => ADP [cytosol] + 2 Phosphate [cytosol] + H+ [cytosol]
   Genes: (bin37.fa_assembly.RAST.CDS.542_mRNA and bin37.fa_assembly.RAST.CDS.544_mRNA and bin37.fa_assembly.RAST.CDS.541_mRNA and bin37.fa_assembly.RAST.CDS.543_mRNA and bin37.fa_assembly.RAST.CDS.541 and bin37.fa_assembly.RAST.CDS.544 and bin37.fa_assembly.RAST.CDS.543 and bin37.fa_assembly.RAST.CDS.542) or (bin37.fa_assembly.RAST.CDS.1687_mRNA and bin37.fa_assembly.RAST.CDS.1687)

10. D-xylose transport in via proton symport (rxn05671_c0)
   H+ [extracellular space] + Xylose [extracellular space] <=> H+ [cytosol] + Xylose [cytosol]
   Genes: bin37.fa_assembly.RAST.CDS.305_mRNA and bin37.fa_assembly.RAST.CDS.305

11. D-glucuronate transport via proton symport, reversible (rxn05574_c0), EC 2.A.1.14.-
   H+ [extracellular space] + Glucuronate [extracellular space] <=> H+ [cytosol] + Glucuronate [cytosol]
   Genes: bin37.fa_assembly.RAST.CDS.1974 and bin37.fa_assembly.RAST.CDS.1974_mRNA

12. phosphate transport in/out via three Na+ symporter (rxn05313_c0), EC 2.A.58.-.-
   Phosphate [extracellular space] + 3 Na+ [extracellular space] => Phosphate [cytosol] + 3 Na+ [cytosol]
   Genes: bin37.fa_assembly.RAST.CDS.1442_mRNA and bin37.fa_assembly.RAST.CDS.1442

13. sulfate transport in via proton symport (rxn05651_c0), EC 2.A.53.-.-
   Sulfate [extracellular space] + H+ [extracellular space] <=> Sulfate [cytosol] + H+ [cytosol]
   Genes: bin37.fa_assembly.RAST.CDS.634 and bin37.fa_assembly.RAST.CDS.634_mRNA

14. Vitamin ABC transport (rxn05187_c0)
   H2O [cytosol] + ATP [cytosol] + Vitamin B12 [extracellular space] => ADP [cytosol] + Phosphate [cytosol] + H+ [cytosol] + Vitamin B12 [cytosol]
   Genes: bin37.fa_assembly.RAST.CDS.1428

15. TRANS-RXN-213.ce (rxn27362_c0)
   Formate [cytosol] + Oxalate [extracellular space] <=> Formate [extracellular space] + Oxalate [cytosol]
   Genes: bin37.fa_assembly.RAST.CDS.823 and bin37.fa_assembly.RAST.CDS.824_mRNA and bin37.fa_assembly.RAST.CDS.824 and bin37.fa_assembly.RAST.CDS.823_mRNA

16. Tetrathionate transport in via proton symport (rxn05730_c0)
   H+ [extracellular space] + Tetrathionate [extracellular space] <=> H+ [cytosol] + Tetrathionate [cytosol]

17. ATP phosphohydrolase (ferric-ion-transporting) (rxn05195_c0), EC 3.6.3.30
   H2O [cytosol] + ATP [cytosol] + fe3 [extracellular space] => ADP [cytosol] + Phosphate [cytosol] + H+ [cytosol] + fe3 [cytosol]

18. hydrogen transport via diffusion (extracellular to periplasm) (rxn08691_c0)
   H2 [cytosol] <=> H2 [extracellular space]

19. D-lactate transport via proton symport (periplasm) (rxn08350_c0)
   H+ [extracellular space] + D-Lactate [extracellular space] <=> H+ [cytosol] + D-Lactate [cytosol]

20. h2s transport (periplasm) (rxn08689_c0)
   H2S [cytosol] <=> H2S [extracellular space]

21. 4-Hydroxybenzoate transport via proton symport (rxn12549_c0)
   H+ [extracellular space] + 4-Hydroxybenzoate [extracellular space] => 4-Hydroxybenzoate [cytosol] + H+ [cytosol]

22. AMP transport in/out via proton symport (rxn05497_c0)
   AMP [extracellular space] + H+ [extracellular space] => AMP [cytosol] + H+ [cytosol]

23. NADH-Ubiquinone Oxidoreductase (Na+ translocating) (rxn13753_c0)
   NAD [cytosol] + 2 Na+ [extracellular space] + Ubiquinol-8 [cytosol] => NADH [cytosol] + H+ [cytosol] + 2 Na+ [cytosol] + Ubiquinone-8 [cytosol]

24. riboflavin transport in via proton symport (rxn05645_c0)
   H+ [extracellular space] + Riboflavin [extracellular space] => H+ [cytosol] + Riboflavin [cytosol]

25. ABC-type manganese permease complex (rxn05149_c0), EC 3.6.3.35
   H2O [cytosol] + ATP [cytosol] + Mn2+ [extracellular space] => ADP [cytosol] + Phosphate [cytosol] + Mn2+ [cytosol] + H+ [cytosol]

26. folate transport via proton simport (rxn05255_c0)
   H+ [extracellular space] + Folate [extracellular space] => H+ [cytosol] + Folate [cytosol]

27. ZN2t4 (rxn05315_c0)
   Zn2+ [cytosol] + H+ [extracellular space] + K+ [extracellular space] <=> Zn2+ [extracellular space] + H+ [cytosol] + K+ [cytosol]
   Genes: bin37.fa_assembly.RAST.CDS.1416_mRNA and bin37.fa_assembly.RAST.CDS.1416

28. Zn2+:proton symport (rxn43657_c0)
   Zn2+ [extracellular space] + H+ [extracellular space] => Zn2+ [cytosol] + H+ [cytosol]
   Genes: bin37.fa_assembly.RAST.CDS.1417_mRNA and bin37.fa_assembly.RAST.CDS.1417 and bin37.fa_assembly.RAST.CDS.2205 and bin37.fa_assembly.RAST.CDS.2205_mRNA

Genes: bin37.fa_assembly.RAST.CDS.9, bin37.fa_assembly.RAST.CDS.1846, bin37.fa_assembly.RAST.CDS.1846_mRNA, bin37.fa_assembly.RAST.CDS.483_mRNA, bin37.fa_assembly.RAST.CDS.484, bin37.fa_assembly.RAST.CDS.482, bin37.fa_assembly.RAST.CDS.482_mRNA, bin37.fa_assembly.RAST.CDS.484_mRNA, bin37.fa_assembly.RAST.CDS.481, bin37.fa_assembly.RAST.CDS.483, bin37.fa_assembly.RAST.CDS.481_mRNA, bin37.fa_assembly.RAST.CDS.1362_mRNA, bin37.fa_assembly.RAST.CDS.1361, bin37.fa_assembly.RAST.CDS.1361_mRNA, bin37.fa_assembly.RAST.CDS.1362, bin37.fa_assembly.RAST.CDS.542_mRNA, bin37.fa_assembly.RAST.CDS.544_mRNA, bin37.fa_assembly.RAST.CDS.541_mRNA, bin37.fa_assembly.RAST.CDS.543_mRNA, bin37.fa_assembly.RAST.CDS.541, bin37.fa_assembly.RAST.CDS.544, bin37.fa_assembly.RAST.CDS.543, bin37.fa_assembly.RAST.CDS.542, bin37.fa_assembly.RAST.CDS.1687_mRNA, bin37.fa_assembly.RAST.CDS.1687, bin37.fa_assembly.RAST.CDS.305_mRNA, bin37.fa_assembly.RAST.CDS.305, bin37.fa_assembly.RAST.CDS.1974, bin37.fa_assembly.RAST.CDS.1974_mRNA, bin37.fa_assembly.RAST.CDS.1416_mRNA, bin37.fa_assembly.RAST.CDS.1416, bin37.fa_assembly.RAST.CDS.1442_mRNA, bin37.fa_assembly.RAST.CDS.1442, bin37.fa_assembly.RAST.CDS.634, bin37.fa_assembly.RAST.CDS.634_mRNA, bin37.fa_assembly.RAST.CDS.1428, bin37.fa_assembly.RAST.CDS.823, bin37.fa_assembly.RAST.CDS.824_mRNA, bin37.fa_assembly.RAST.CDS.824, bin37.fa_assembly.RAST.CDS.823_mRNA, bin37.fa_assembly.RAST.CDS.1417_mRNA, bin37.fa_assembly.RAST.CDS.1417, bin37.fa_assembly.RAST.CDS.2205, bin37.fa_assembly.RAST.CDS.2205_mRNA